EMBL GEMs Inquilinus limosus DSM 16000: Purine metabolism
Organism: Inquilinus limosus DSM 16000
3 reactions and 2 genes.
The model file names no subsystems; reactions are grouped by the subsystem or pathway that their identifiers have in BiGG, VMH, KEGG or MetaCyc, so a group may be only a fragment of its pathway.

reaction | equation | compartment | EC | gene rule | PMID
Deoxyadenosine kinase | ATP + Deoxyadenosine → ADP + DAMP + H+ | cytosol | 2.7.1.76 | - | -
Gnnuc | Guanosine + H2O → Guanine + D-Ribose | cytosol | 3.2.2.8 | WP_026873521.1 | -
Nucleoside diphosphate kinase  ATPIDP | ATP + IDP → ADP + ITP | cytosol | 2.7.4.6 | WP_051248240.1 | -